One subsystem of AGORA2 Streptococcus agalactiae CCUG 37742, a genome-scale metabolic model of Streptococcus agalactiae CCUG 37742, version 2.01: 10 reactions and 11 genes.

1. 2 dehydropantoate formaldehyde lyase 3 methyl 2 oxobutanoate forming
   2-Dehydropantoate <-> 3-methyl-2-oxobutanoate + formaldehyde  (cytosol)
   Genes: SAG0065_RS119385

2. acyl-carrier protein synthase, EC 2.7.8.7
   apoprotein + CoA -> acyl carrier protein + H+ + adenosine 3,5-bismonophosphate(4-)  (cytosol)
   Genes: SAG0065_RS116950 or (WP_000448266.1 or SAG0065_RS117025)

3. 2-dehydropantoate 2-reductase, EC 1.1.1.169
   2-Dehydropantoate + H+ + NADPH -> NADP+ + (R)-Pantoate  (cytosol)
   Genes: 1154814.3.720.peg

4. Pantothenate Kinase, EC 2.7.1.33
   ATP + (R)-Pantothenate -> D-4-Phosphopantothenate + ADP + H+  (cytosol)
   Genes: 1154814.3.218_7.peg

5. Phosphopantothenate-Cysteine Ligase, EC 6.3.2.-, 6.3.2.5
   D-4-Phosphopantothenate + ATP + L-cysteine -> N-((R)-4-Phosphopantothenoyl)-L-cysteine + AMP + H+ + Diphosphate  (cytosol)
   Genes: SAG0065_RS119440

6. Phosphopantothenoylcysteine Decarboxylase, EC 4.1.1.36
   N-((R)-4-Phosphopantothenoyl)-L-cysteine + H+ -> CO2 + Pantetheine 4-phosphate  (cytosol)
   Genes: 1154814.3.517.peg

7. Phosphopantetheine Adenylyltransferase (Ec 2.7.7.3)
   ATP + H+ + Pantetheine 4-phosphate -> Dephospho-CoA + Diphosphate  (cytosol)
   Genes: 1154814.3.671_15.peg

8. Dephospho Coenzyme A Kinase, EC 2.7.1.24
   ATP + Dephospho-CoA -> ADP + CoA + H+  (cytosol)
   Genes: 1154814.3.50_12.peg

9. ATP:Pantothenate 4-Phosphotransferase, EC 2.7.1.33
   ATP + pantetheine <-> ADP + H+ + Pantetheine 4-phosphate  (cytosol)
   Genes: 1154814.3.218_7.peg

10. (R)-4-Phosphopantothenate:L-Cysteine Ligase Ec:6.3.2.5
   D-4-Phosphopantothenate + CTP + L-cysteine -> N-((R)-4-Phosphopantothenoyl)-L-cysteine + CMP + H+ + Diphosphate  (cytosol)
   Genes: 1154814.3.516.peg

Subsystem: CoA synthesis